One subsystem of Parageobacillus_toebii_MAG_01__testmultiplegenomes_RAST_fbamodel_SEED_model (TheMEMOLab/SalmonMicrobialGenomeAtlas_SMGA), a genome-scale metabolic model of Parageobacillus toebii: 3 reactions and 4 genes.
The model file names no subsystems; reactions are grouped by the subsystem or pathway that their identifiers have in BiGG, VMH, KEGG or MetaCyc, so a group may be only a fragment of its pathway.

1. UDP-N-acetylmuramate:L-alanine ligase (ADP-forming), EC 6.3.2.8
   ATP + L-Alanine + UDP-MurNAc -> ADP + Phosphate + H+ + UDP-N-acetylmuramoyl-L-alanine  (cytosol_0)
   Genes: Parageobacillus_toebii_MAG_01__testmultiplegenomes.RAST.CDS.2220 or Parageobacillus_toebii_MAG_01__testmultiplegenomes.RAST.CDS.29

2. UDP-N-acetylmuramoyl-L-alanine:D-glutamate ligase(ADP-forming), EC 6.3.2.9
   ATP + D-Glutamate + UDP-N-acetylmuramoyl-L-alanine -> ADP + Phosphate + H+ + UDP-N-acetylmuramoyl-L-alanyl-D-glutamate  (cytosol_0)
   Genes: Parageobacillus_toebii_MAG_01__testmultiplegenomes.RAST.CDS.1637

3. glutamate racemase, EC 5.1.1.3
   L-Glutamate <-> D-Glutamate  (cytosol_0)
   Genes: Parageobacillus_toebii_MAG_01__testmultiplegenomes.RAST.CDS.391

Genes: Parageobacillus_toebii_MAG_01__testmultiplegenomes.RAST.CDS.2220, Parageobacillus_toebii_MAG_01__testmultiplegenomes.RAST.CDS.29, Parageobacillus_toebii_MAG_01__testmultiplegenomes.RAST.CDS.1637, Parageobacillus_toebii_MAG_01__testmultiplegenomes.RAST.CDS.391

Subsystem: D-Glutamine and D-glutamate metabolism